One subsystem of 1200721.0 (lanl/friendlyNets), a genome-scale metabolic model of Lachnospiraceae bacterium RM5: 13 reactions and 20 genes.
The model file names no subsystems; reactions are grouped by the subsystem or pathway that their identifiers have in BiGG, VMH, KEGG or MetaCyc, so a group may be only a fragment of its pathway.

1. L-Aspartic acid:oxygen oxidoreductase (deaminating), EC 1.4.3.16, 1.4.3.2
   O2 + H2O + L-Aspartate -> NH3 + H2O2 + Oxaloacetate  (cytosol)
   Genes: SEP75916.1

2. L-Aspartate:2-oxoglutarate aminotransferase, EC 2.6.1.1
   2-Oxoglutarate + L-Aspartate <-> L-Glutamate + Oxaloacetate  (cytosol)
   Genes: SEP60617.1 or SEP68697.1 or SEQ31614.1 or SEP60617.1

3. L-glutamine:D-fructose-6-phosphate isomerase (deaminating), EC 2.6.1.16
   L-Glutamine + D-fructose-6-phosphate <-> L-Glutamate + D-Glucosamine phosphate  (cytosol)
   Genes: SEQ09830.1

4. L-Glutamate:ammonia ligase (ADP-forming), EC 6.3.1.2
   ATP + NH3 + L-Glutamate -> ADP + Phosphate + L-Glutamine + H+  (cytosol)
   Genes: SEP75676.1 or SEP60494.1

5. L-aspartate:L-glutamine amido-ligase (AMP-forming), EC 6.3.5.4
   L-Glutamine + H2O + ATP + L-Aspartate -> L-Asparagine + PPi + AMP + L-Glutamate + 2 H+  (cytosol)
   Genes: SEQ27245.1 or SEP72297.1

6. L-Glutamate:NADP+ oxidoreductase (deaminating), EC 1.4.1.3, 1.4.1.4
   H2O + NADP + L-Glutamate <-> NADPH + NH3 + 2-Oxoglutarate + H+  (cytosol)
   Genes: SEP91686.1 or SEP98001.1 or SEP98032.1

7. L-Glutamate:NADP+ oxidoreductase (transaminating), EC 1.4.1.13
   NADP + 2 L-Glutamate <-> NADPH + 2-Oxoglutarate + L-Glutamine + H+  (cytosol)
   Genes: SEP98032.1 and SEP98001.1

8. L-Glutamine amidohydrolase, EC 3.5.1.2, 3.5.1.38, 6.3.5.4
   H2O + L-Glutamine -> NH3 + L-Glutamate  (cytosol)
   Genes: SEQ16959.1 or SEP66149.1 or SEP66182.1

9. L-Aspartate:ammonia ligase (AMP-forming), EC 6.3.1.1, 6.3.5.4
   ATP + NH3 + L-Aspartate -> PPi + AMP + 2 H+ + L-Asparagine  (cytosol)
   Genes: SEP60019.1

10. aspartate racemase, EC 5.1.1.13
   L-Aspartate <-> D-Aspartate  (cytosol)
   Genes: SEQ00968.1

11. Carbon-dioxide:ammonia ligase (ADP-forming,carbamate-phosphorylating), EC 6.3.4.16, 6.3.4.16-
   H2O + 2 ATP + CO2 + NH3 -> Carbamoylphosphate + 2 ADP + Phosphate + 3 H+  (cytosol)
   Genes: SEP76431.1

12. L-Citrulline:L-aspartate ligase (AMP-forming), EC 6.3.4.5
   Citrulline + ATP + L-Aspartate -> PPi + AMP + 2 H+ + L-Argininosuccinate  (cytosol)
   Genes: SEQ07507.1

13. 2-(Nomega-L-arginino)succinate arginine-lyase (fumarate-forming), EC 4.3.2.1
   L-Argininosuccinate <-> L-Arginine + Fumarate  (cytosol)
   Genes: SEP86032.1

Subsystem: Alanine, aspartate and glutamate metabolism